One subsystem of 1950444.0 (lanl/friendlyNets), a genome-scale metabolic model of Bacteroidales bacterium UBA2295: 11 reactions and 12 genes.
The model file names no subsystems; reactions are grouped by the subsystem or pathway that their identifiers have in BiGG, VMH, KEGG or MetaCyc, so a group may be only a fragment of its pathway.

- Acetyl-CoA + L-Serine -> CoA + O-Acetyl-L-serine in the cytosol. acetyl-CoA:L-serine O-acetyltransferase (EC 2.3.1.30), encoded by MDA3822927.1.
- H2S + O-Acetyl-L-serine -> Acetate + L-Cysteine in the cytosol. O3-acetyl-L-serine:hydrogen-sulfide 2-amino-2-carboxyethyltransferase (EC 2.5.1.47, 2.5.1.65), encoded by MDA3822926.1.
- H2O + L-Cysteine -> NH3 + Pyruvate + H+ + H2S in the cytosol. L-Cysteine hydrogen-sulfide-lyase (deaminating; pyruvate-forming) (EC 4.1.99.1, 4.4.1.1, 4.4.1.28), encoded by MDA3823041.1.
- 2-Oxoglutarate + L-Cysteine <-> Mercaptopyruvate + L-Glutamate in the cytosol. L-Cysteine:2-oxoglutarate aminotransferase (EC 2.6.1.1, 2.6.1.3), encoded by MDA3822696.1 or MDA3823045.1.
- 2-Oxoglutarate + L-Cysteine -> D-Glutamate + Mercaptopyruvate in the cytosol. L-cysteine:2-oxoglutarate aminotransferase (EC 2.6.1.1), no gene assigned.
- 5-Methylthioadenosine + Phosphate <-> methylthioribose-1-phosphate + Adenine in the cytosol. S-methyl-5'-thioadenosine:phosphate S-methyl-5-thio-alpha-D-ribosyl-transferase (EC 2.4.2.28), encoded by MDA3821958.1.
- S-Adenosyl-homocysteine + H2O <-> Homocysteine + Adenosine in the cytosol. S-Adenosyl-L-homocysteine hydrolase (EC 3.3.1.1), encoded by MDA3823393.1.
- Homocysteine + 5-Methyltetrahydrofolate <-> L-Methionine + Tetrahydrofolate in the cytosol. 5-Methyltetrahydrofolate:L-homocysteine S-methyltransferase (EC 2.1.1.13), encoded by MDA3821575.1 or MDA3823443.1 or MDA3821531.1.
- L-Methionine + H2O + trdox <-> L-Methionine S-oxide + trdrd in the cytosol. L-methionine:oxidized-thioredoxin S-oxidoreductase (EC 1.8.4.13, 1.8.4.14), encoded by MDA3823161.1.
- H2O + ATP + L-Methionine -> Phosphate + PPi + S-Adenosyl-L-methionine + H+ in the cytosol. ATP:L-methionine S-adenosyltransferase (EC 2.5.1.6), no gene assigned.
- L-Homoserine + Succinyl-CoA -> O-Succinyl-L-homoserine + CoA in the cytosol. Succinyl-CoA:L-homoserine O-succinyltransferase (EC 2.3.1.46), encoded by MDA3824215.1.

Subsystem: Cysteine and methionine metabolism